Cardiolipin Biosynthesis CL(18:4(6Z,9Z,12Z,15Z)/18:1(9Z)/14:0/18:1(9Z)) (SMP0297727)

Organism: Mus musculus
Category: Metabolite Pathway / Metabolic

Description
Cardiolipin (CL) is an important component of the inner mitochondrial membrane where it constitutes about 20% of the total lipid composition. It is essential for the optimal function of numerous enzymes that are involved in mitochondrial energy metabolism (Wikipedia). Cardiolipin biosynthesis occurs mainly in the mitochondria, but there also exists an alternative synthesis route for CDP-diacylglycerol that takes place in the endoplasmic reticulum. This second route may supplement this pathway. All membrane-localized enzymes are coloured dark green in the image. First, dihydroxyacetone phosphate (or glycerone phosphate) from glycolysis is used by the cytosolic enzyme glycerol-3-phosphate dehydrogenase [NAD(+)] to synthesize sn-glycerol 3-phosphate. Second, the mitochondrial outer membrane enzyme glycerol-3-phosphate acyltransferase esterifies an acyl-group to the sn-1 position of sn-glycerol 3-phosphate to form 1-acyl-sn-glycerol 3-phosphate (lysophosphatidic acid or LPA). Third, the enzyme 1-acyl-sn-glycerol-3-phosphate acyltransferase converts LPA into phosphatidic acid (PA or 1,2-diacyl-sn-glycerol 3-phosphate) by esterifying an acyl-group to the sn-2 position of the glycerol backbone. PA is then transferred to the inner mitochondrial membrane to continue cardiolipin synthesis. Fourth, magnesium-dependent phosphatidate cytidylyltransferase catalyzes the conversion of PA into CDP-diacylglycerol. Fifth, CDP-diacylglycerol--glycerol-3-phosphate 3-phosphatidyltransferase synthesizes phosphatidylglycerophosphate (PGP). Sixth, phosphatidylglycerophosphatase and protein-tyrosine phosphatase dephosphorylates PGP to form phosphatidylglycerol (PG). Last, cardiolipin synthase catalyzes the synthesis of cardiolipin by transferring a phosphatidyl group from a second CDP-diacylglycerol to PG. It requires a divalent metal cation cofactor.

References
PMID 3027100, PMID 3755721, PMID 3015943, PMID 1721057, PMID 16682971, PMID 16141072